One subsystem of FNEB6-bin-1 (celawson87/reverseEcology), a genome-scale metabolic model of an organism or community that the file does not name: 10 reactions and 6 genes.
The model file names no subsystems; reactions are grouped by the subsystem or pathway that their identifiers have in BiGG, VMH, KEGG or MetaCyc, so a group may be only a fragment of its pathway.

- ATP + 6-hydroxymethyl dihydropterin <-> AMP + H+ + 2-Amino-4-hydroxy-6-hydroxymethyl-7-8-dihydropteridinediphosphate in the cytosol. ATP 2 amino 4 hydroxy 6 hydroxymethyl 7 8 dihydropteridine 6 pyrophosphotransferase (EC 2.7.6.3), encoded by FNEB6-bin-1_CDS_1626.
- ABEE + 2-Amino-4-hydroxy-6-hydroxymethyl-7-8-dihydropteridinediphosphate -> PPi + H+ + Dihydropteroate in the cytosol. 2 amino 4 hydroxy 6 hydroxymethyl 7 8 dihydropteridine diphosphate 4 aminobenzoate 2 amino 4 hydroxydihydropteridine 6 methenyltransferase (EC 2.5.1.15), encoded by FNEB6-bin-1_CDS_1628.
- ABEE + 6-hydroxymethyl dihydropterin <-> H2O + Dihydropteroate in the cytosol. 2 amino 4 hydroxy 6 hydroxymethyl 7 8 dihydropteridine 4 aminobenzoate 2 amino 4 hydroxydihydropteridine 6 methenyltransferase (EC 2.5.1.15), encoded by FNEB6-bin-1_CDS_1628.
- ATP + L-Glutamate + Dihydropteroate -> ADP + Phosphate + H+ + Dihydrofolate in the cytosol. 7,8-dihydropteroate:L-glutamate ligase (ADP-forming) (EC 6.3.2.12, 6.3.2.17), encoded by FNEB6-bin-1_CDS_2519 and FNEB6-bin-1_CDS_2519.
- L-Glutamine + Chorismate <-> L-Glutamate + ADC in the cytosol. chorismate:L-glutamine aminotransferase (EC 2.6.1.85), encoded by FNEB6-bin-1_CDS_2040 or FNEB6-bin-1_CDS_2040 or FNEB6-bin-1_CDS_2897.
- ATP + L-Glutamate + Tetrahydrofolate -> ADP + Phosphate + H+ + THF-L-glutamate in the cytosol. Tetrahydrofolate:L-glutamate gamma-ligase (ADP-forming) (EC 6.3.2.17), encoded by FNEB6-bin-1_CDS_2519 and FNEB6-bin-1_CDS_2519.
- H2O + GTP -> Formamidopyrimidine nucleoside triphosphate in the cytosol. GTP 8 9 hydrolase (EC 3.5.4.16), encoded by FNEB6-bin-1_CDS_1629.
- H2O + Formamidopyrimidine nucleoside triphosphate <-> Formate + H+ + 2,5-Diaminopyrimidine nucleoside triphosphate in the cytosol. formamidopyrimidine nucleoside triphosphate amidohydrolase (EC 3.5.4.16), encoded by FNEB6-bin-1_CDS_1629.
- 2,5-Diaminopyrimidine nucleoside triphosphate <-> 2,5-Diamino-6-(5'-triphosphoryl-3',4'-trihydroxy-2'-oxopentyl)- amino-4-oxopyrimidine in the cytosol. 2 5 Diaminopyrimidine nucleoside triphosphate mutase (EC 3.5.4.16), encoded by FNEB6-bin-1_CDS_1629.
- 2,5-Diamino-6-(5'-triphosphoryl-3',4'-trihydroxy-2'-oxopentyl)- amino-4-oxopyrimidine -> H2O + 7,8-Dihydroneopterin 3'-triphosphate in the cytosol. 2 Amino 4 hydroxy 6 erythro 1 2 3 trihydroxypropyl dihydropteridine triphosphate hydrolase (EC 3.5.4.16), encoded by FNEB6-bin-1_CDS_1629.

Genes: FNEB6-bin-1_CDS_1628, FNEB6-bin-1_CDS_1629, FNEB6-bin-1_CDS_1626, FNEB6-bin-1_CDS_2040, FNEB6-bin-1_CDS_2897, FNEB6-bin-1_CDS_2519

Subsystem: Folate biosynthesis